Pathway: Microbial metabolism in diverse environments - Cercospora beticola (part 1 of 2)
KEGG pathway cbet01120
Organism: Cercospora beticola (Eukaryotes > Fungi > Ascomycetes > Dothideomycetes)
Genes are placed on KEGG's reference pathway by orthology. The organism may not use every step.
Class: Pathway map

Pentose phosphate pathway (Pentose phosphate cycle) (module M00004, complete in this genome)
Step 1: beta-D-Glucose 6-phosphate <=> D-Glucono-1,5-lactone 6-phosphate. beta-D-Glucose 6-phosphate + NADP+ <=> D-Glucono-1,5-lactone 6-phosphate + NADPH + H+ (R02736, EC 1.1.1.363, 1.1.1.49). Catalysed by glucose-6-phosphate 1-dehydrogenase: CB0940_09902. Alternatively: beta-D-Glucose 6-phosphate + NAD+ <=> D-Glucono-1,5-lactone 6-phosphate + NADH + H+ (R10907, EC 1.1.1.363). Catalysed by glucose-6-phosphate 1-dehydrogenase: CB0940_09902.
Step 2: D-Glucono-1,5-lactone 6-phosphate <=> 6-Phospho-D-gluconate. D-Glucono-1,5-lactone 6-phosphate + H2O <=> 6-Phospho-D-gluconate (R02035, EC 3.1.1.31). Catalysed by 6-phosphogluconolactonase: CB0940_01905.
Step 3: 6-Phospho-D-gluconate <=> D-Ribulose 5-phosphate. 6-Phospho-D-gluconate + NADP+ <=> D-Ribulose 5-phosphate + CO2 + NADPH + H+ (R01528, EC 1.1.1.44). Catalysed by 6-phosphogluconate dehydrogenase: CB0940_07486, CB0940_10680. Alternatively: 6-Phospho-D-gluconate + NAD+ <=> D-Ribulose 5-phosphate + CO2 + NADH + H+ (R10221, EC 1.1.1.343). Catalysed by 6-phosphogluconate dehydrogenase: CB0940_07486, CB0940_10680.
Step 4: D-Ribulose 5-phosphate <=> D-Xylulose 5-phosphate (R01529, EC 5.1.3.1). Catalysed by ribulose-phosphate 3-epimerase: CB0940_00578.
Step 5: From the product of step 3: D-Ribulose 5-phosphate <=> D-Ribose 5-phosphate. D-Ribose 5-phosphate <=> D-Ribulose 5-phosphate (R01056, EC 5.3.1.6). Catalysed by ribose 5-phosphate isomerase A: CB0940_07237; ribose 5-phosphate isomerase B: CB0940_04246.
Step 6: D-Ribose 5-phosphate + D-Xylulose 5-phosphate <=> Sedoheptulose 7-phosphate + D-Glyceraldehyde 3-phosphate. Sedoheptulose 7-phosphate + D-Glyceraldehyde 3-phosphate <=> D-Ribose 5-phosphate + D-Xylulose 5-phosphate (R01641, EC 2.2.1.1). Catalysed by transketolase: CB0940_00601.
Step 7: Sedoheptulose 7-phosphate + D-Glyceraldehyde 3-phosphate <=> D-Erythrose 4-phosphate + D-Fructose 6-phosphate (R08575, EC 2.2.1.2). Catalysed by transaldolase: CB0940_08665, CB0940_11115.
Step 8: D-Erythrose 4-phosphate + D-Xylulose 5-phosphate <=> D-Fructose 6-phosphate + D-Glyceraldehyde 3-phosphate. D-Fructose 6-phosphate + D-Glyceraldehyde 3-phosphate <=> D-Erythrose 4-phosphate + D-Xylulose 5-phosphate (R01067, EC 2.2.1.1). Catalysed by transketolase: CB0940_00601.
Step 9: D-Fructose 6-phosphate <=> alpha-D-Glucose 6-phosphate. alpha-D-Glucose 6-phosphate <=> D-Fructose 6-phosphate (R13199, EC 5.3.1.9). Catalysed by glucose-6-phosphate isomerase: CB0940_04223.
Step 10: alpha-D-Glucose 6-phosphate <=> beta-D-Glucose 6-phosphate (R02739, EC 5.1.3.15, 5.3.1.9). Catalysed by glucose-6-phosphate 1-epimerase: CB0940_01059; glucose-6-phosphate isomerase: CB0940_04223.

Formaldehyde assimilation, xylulose monophosphate pathway (module M00344, complete in this genome)
Step 1: Formaldehyde <=> Glycerone. D-Xylulose 5-phosphate + Formaldehyde <=> D-Glyceraldehyde 3-phosphate + Glycerone (R01440, EC 2.2.1.3). Catalysed by dihydroxyacetone synthase: CB0940_04148.
Step 2: Glycerone <=> Glycerone phosphate. ATP + Glycerone <=> ADP + Glycerone phosphate (R01011, EC 2.7.1.29). Catalysed by triose/dihydroxyacetone kinase / FAD-AMP lyase (cyclizing): CB0940_01334, CB0940_02325.
Step 3: Glycerone phosphate <=> D-Fructose 1,6-bisphosphate. D-Fructose 1,6-bisphosphate <=> Glycerone phosphate + D-Glyceraldehyde 3-phosphate (R01068, EC 4.1.2.13). Catalysed by fructose-bisphosphate aldolase, class II: CB0940_01333, CB0940_03374, CB0940_08327.
Step 4: D-Fructose 1,6-bisphosphate <=> D-Fructose 6-phosphate. D-Fructose 1,6-bisphosphate + H2O <=> D-Fructose 6-phosphate + Orthophosphate (R00762, EC 3.1.3.11). Catalysed by fructose-1,6-bisphosphatase I: CB0940_08868.

Assimilatory sulfate reduction, sulfate => H2S (module M00176, complete in this genome)
Step 1: Sulfate <=> Adenylyl sulfate. ATP + Sulfate <=> Diphosphate + Adenylyl sulfate (R00529, EC 2.7.7.4). Catalysed by sulfate adenylyltransferase: CB0940_05456.
Step 2: Adenylyl sulfate <=> 3'-Phosphoadenylyl sulfate. ATP + Adenylyl sulfate <=> ADP + 3'-Phosphoadenylyl sulfate (R00509, EC 2.7.1.25). Catalysed by adenylylsulfate kinase: CB0940_00040.
Step 3: 3'-Phosphoadenylyl sulfate <=> Sulfite. Thioredoxin + 3'-Phosphoadenylyl sulfate <=> Thioredoxin disulfide + Sulfite + Adenosine 3',5'-bisphosphate (R02021, EC 1.8.4.8). Catalysed by phosphoadenosine phosphosulfate reductase: CB0940_05455.
Step 4: Sulfite <=> Hydrogen sulfide. Hydrogen sulfide + 3 NADP+ + 3 H2O <=> Sulfite + 3 NADPH + 3 H+ (R00858, EC 1.8.1.2). Catalysed by sulfite reductase (NADPH) flavoprotein alpha-component: CB0940_01280; sulfite reductase (NADPH) hemoprotein beta-component: CB0940_07391.

Assimilatory nitrate reduction, nitrate => ammonia (module M00531, complete in this genome)
Step 1: Nitrate <=> Nitrite. Nitrite + NAD+ + H2O <=> Nitrate + NADH + H+ (R00794, EC 1.7.1.1, 1.7.1.2). Catalysed by nitrate reductase (NAD(P)H): CB0940_03119. Alternatively: Nitrite + NADP+ + H2O <=> Nitrate + NADPH + H+ (R00796, EC 1.7.1.2, 1.7.1.3). Catalysed by nitrate reductase (NAD(P)H): CB0940_03119.
Step 2: Nitrite <=> Ammonia. Ammonia + 3 NAD+ + 2 H2O <=> Nitrite + 3 NADH + 3 H+ (R00787, EC 1.7.1.4). Catalysed by nitrite reductase (NAD(P)H): CB0940_03120. Alternatively: Ammonia + 3 NADP+ + 2 H2O <=> Nitrite + 3 NADPH + 3 H+ (R00789, EC 1.7.1.4). Catalysed by nitrite reductase (NAD(P)H): CB0940_03120.

Reductive pentose phosphate cycle (Calvin cycle) (module M00165, partly present)
Step 1: CO2 + D-Ribulose 1,5-bisphosphate <=> 3-Phospho-D-glycerate. Reaction R00024. No gene is listed for this step.
Step 2: 3-Phospho-D-glycerate <=> 3-Phospho-D-glyceroyl phosphate. ATP + 3-Phospho-D-glycerate <=> ADP + 3-Phospho-D-glyceroyl phosphate (R01512, EC 2.7.2.3). Catalysed by phosphoglycerate kinase: CB0940_00745.
Step 3: 3-Phospho-D-glyceroyl phosphate <=> D-Glyceraldehyde 3-phosphate. D-Glyceraldehyde 3-phosphate + Orthophosphate + NAD+ <=> 3-Phospho-D-glyceroyl phosphate + NADH + H+ (R01061, EC 1.2.1.12). Catalysed by glyceraldehyde 3-phosphate dehydrogenase (phosphorylating): CB0940_02596.
Step 4: D-Glyceraldehyde 3-phosphate <=> Glycerone phosphate (R01015, EC 5.3.1.1). Catalysed by triosephosphate isomerase (TIM): CB0940_02559, CB0940_04343.
Step 5: D-Glyceraldehyde 3-phosphate + Glycerone phosphate <=> D-Fructose 1,6-bisphosphate. Reaction R01068 (CB0940_01333, CB0940_03374, CB0940_08327), as in step 3 of module M00344.
Step 6: D-Fructose 1,6-bisphosphate <=> D-Fructose 6-phosphate. Reaction R00762 (CB0940_08868), as in step 4 of module M00344.
Step 7: D-Fructose 6-phosphate + D-Glyceraldehyde 3-phosphate <=> D-Erythrose 4-phosphate + D-Xylulose 5-phosphate. Reaction R01067 (CB0940_00601), as in step 8 of module M00004.
Step 8: D-Erythrose 4-phosphate + Glycerone phosphate <=> Sedoheptulose 1,7-bisphosphate. Sedoheptulose 1,7-bisphosphate <=> Glycerone phosphate + D-Erythrose 4-phosphate (R01829, EC 4.1.2.13). Catalysed by fructose-bisphosphate aldolase, class II: CB0940_01333, CB0940_03374, CB0940_08327.
Step 9: From the product of step 7: D-Erythrose 4-phosphate + D-Fructose 6-phosphate <=> Sedoheptulose 7-phosphate + D-Glyceraldehyde 3-phosphate. Reaction R08575 (CB0940_08665, CB0940_11115), as in step 7 of module M00004.
Step 10: From the product of step 8: Sedoheptulose 1,7-bisphosphate <=> Sedoheptulose 7-phosphate. Reaction R01845. No gene is listed for this step.
Step 11: Sedoheptulose 7-phosphate + D-Glyceraldehyde 3-phosphate <=> D-Ribose 5-phosphate + D-Xylulose 5-phosphate. Reaction R01641 (CB0940_00601), as in step 6 of module M00004.
Step 12: D-Ribose 5-phosphate <=> D-Ribulose 5-phosphate. Reaction R01056 (CB0940_07237, CB0940_04246), as in step 5 of module M00004.
Step 13: From the product of step 11: D-Xylulose 5-phosphate <=> D-Ribulose 5-phosphate. Reaction R01529 (CB0940_00578), as in step 4 of module M00004.
Step 14: D-Ribulose 5-phosphate <=> D-Ribulose 1,5-bisphosphate. Reaction R01523. No gene is listed for this step.

C4-dicarboxylic acid cycle, phosphoenolpyruvate carboxykinase type (module M00170, partly present)
Step 1: Phosphoenolpyruvate <=> Oxaloacetate. Reaction R00345. No gene is listed for this step.
Step 2: Oxaloacetate <=> L-Aspartate. L-Aspartate + 2-Oxoglutarate <=> Oxaloacetate + L-Glutamate (R00355, EC 2.6.1.1). Catalysed by aspartate aminotransferase, cytoplasmic: CB0940_04365, CB0940_11836, CB0940_11998; aspartate aminotransferase, mitochondrial: CB0940_00310.
Step 3: L-Aspartate <=> Oxaloacetate. Reaction R00355 (CB0940_04365, CB0940_11836, CB0940_11998, CB0940_00310), as in step 2 of module M00170.
Step 4: Oxaloacetate <=> Phosphoenolpyruvate. ATP + Oxaloacetate <=> ADP + Phosphoenolpyruvate + CO2 (R00341, EC 4.1.1.49). Catalysed by phosphoenolpyruvate carboxykinase (ATP): CB0940_01758.

Galacturonate degradation, fungi, galacturonate => glycerol (module M00630, partly present)
Step 1: D-Galacturonate <=> L-Galactonate. L-Galactonate + NADP+ <=> D-Galacturonate + NADPH + H+ (R07676, EC 1.1.1.365, 1.1.1.-). Catalysed by D-galacturonate reductase: CB0940_01696; D-galacturonate reductase: CB0940_01403. Alternatively: L-Galactonate + NAD+ <=> D-Galacturonate + NADH + H+ (R10565, EC 1.1.1.-). Catalysed by D-galacturonate reductase: CB0940_01696.
Step 2: L-Galactonate <=> 2-Dehydro-3-deoxy-L-galactonate. L-Galactonate <=> 2-Dehydro-3-deoxy-L-galactonate + H2O (R10532, EC 4.2.1.146). Catalysed by L-galactonate dehydratase: CB0940_04302.
Step 3: 2-Dehydro-3-deoxy-L-galactonate <=> L-Glyceraldehyde. Reaction R10550. No gene is listed for this step.
Step 4: L-Glyceraldehyde <=> Glycerol. Reaction R10563. No gene is listed for this step.

Further reactions
  Acetyl-CoA <=> Malonyl-CoA. ATP + Acetyl-CoA + HCO3- <=> ADP + Orthophosphate + Malonyl-CoA (R00742, EC 6.4.1.2). Catalysed by acetyl-CoA carboxylase / biotin carboxylase 1: CB0940_08287.
  3-Hydroxypropionyl-CoA <=> Propenoyl-CoA. 3-Hydroxypropionyl-CoA <=> Propenoyl-CoA + H2O (R03045, EC 4.2.1.17). Catalysed by enoyl-CoA hydratase: CB0940_06042.
  Succinate <=> Fumarate. Quinone + Succinate <=> Hydroquinone + Fumarate (R02164, EC 1.3.5.1). Catalysed by succinate dehydrogenase (ubiquinone) flavoprotein subunit: CB0940_01727, CB0940_04097; succinate dehydrogenase (ubiquinone) iron-sulfur subunit: CB0940_11189; succinate dehydrogenase (ubiquinone) cytochrome b560 subunit: CB0940_03910; succinate dehydrogenase (ubiquinone) membrane anchor subunit: CB0940_11854.
  Fumarate <=> (S)-Malate. (S)-Malate <=> Fumarate + H2O (R01082, EC 4.2.1.2). Catalysed by fumarate hydratase, class II: CB0940_00241.
  Crotonoyl-CoA <=> (S)-3-Hydroxybutanoyl-CoA. (S)-3-Hydroxybutanoyl-CoA <=> Crotonoyl-CoA + H2O (R03026, EC 4.2.1.17). Catalysed by enoyl-CoA hydratase: CB0940_06042.
  (S)-3-Hydroxybutanoyl-CoA <=> Acetoacetyl-CoA. (S)-3-Hydroxybutanoyl-CoA + NAD+ <=> Acetoacetyl-CoA + NADH + H+ (R01975, EC 1.1.1.35). Catalysed by 3-hydroxyacyl-CoA dehydrogenase: CB0940_05113.
  Acetoacetyl-CoA <=> Acetyl-CoA. 2 Acetyl-CoA <=> CoA + Acetoacetyl-CoA (R00238, EC 2.3.1.9). Catalysed by acetyl-CoA C-acetyltransferase: CB0940_04233, CB0940_07848.
  Oxaloacetate <=> (S)-Malate. (S)-Malate + NAD+ <=> Oxaloacetate + NADH + H+ (R00342, EC 1.1.1.37). Catalysed by malate dehydrogenase: CB0940_03570, CB0940_09126.
  2-Oxoglutarate <=> Isocitrate. Isocitrate + NADP+ <=> 2-Oxoglutarate + CO2 + NADPH + H+ (R00267, EC 1.1.1.42). Catalysed by isocitrate dehydrogenase: CB0940_11615.
  Isocitrate <=> cis-Aconitate. Isocitrate <=> cis-Aconitate + H2O (R01900, EC 4.2.1.3). Catalysed by aconitate hydratase: CB0940_05402, CB0940_10195.
  cis-Aconitate <=> Citrate. Citrate <=> cis-Aconitate + H2O (R01325, EC 4.2.1.3). Catalysed by aconitate hydratase: CB0940_05402, CB0940_10195.
  Citrate <=> Acetyl-CoA. ATP + Citrate + CoA <=> ADP + Orthophosphate + Acetyl-CoA + Oxaloacetate (R00352, EC 2.3.3.8). Catalysed by ATP citrate (pro-S)-lyase: CB0940_07083, CB0940_07084.
  2-Oxoglutarate + Acetyl-CoA <=> (R)-2-Hydroxybutane-1,2,4-tricarboxylate. Acetyl-CoA + H2O + 2-Oxoglutarate <=> (R)-2-Hydroxybutane-1,2,4-tricarboxylate + CoA (R00271, EC 2.3.3.14). Catalysed by homocitrate synthase: CB0940_11003.
  (R)-2-Hydroxybutane-1,2,4-tricarboxylate <=> (Z)-But-1-ene-1,2,4-tricarboxylate. (R)-2-Hydroxybutane-1,2,4-tricarboxylate <=> (Z)-But-1-ene-1,2,4-tricarboxylate + H2O (R03444, EC 4.2.1.-). Catalysed by homoaconitase: CB0940_05079.
  (Z)-But-1-ene-1,2,4-tricarboxylate <=> Homoisocitrate. Homoisocitrate <=> (Z)-But-1-ene-1,2,4-tricarboxylate + H2O (R04371, EC 4.2.1.36). Catalysed by homoaconitate hydratase: CB0940_03357.
  Homoisocitrate <=> 2-Oxoadipate. Homoisocitrate + NAD+ <=> 2-Oxoadipate + CO2 + NADH + H+ (R01934, EC 1.1.1.87). Catalysed by homoisocitrate dehydrogenase: CB0940_00163.
  Oxaloacetate + Acetyl-CoA <=> Citrate. Citrate + CoA <=> Acetyl-CoA + H2O + Oxaloacetate (R00351, EC 2.3.3.1, 2.3.3.5). Catalysed by citrate synthase: CB0940_02618; 2-methylcitrate synthase: CB0940_01149.
  Isocitrate <=> Oxalosuccinate. Isocitrate + NADP+ <=> Oxalosuccinate + NADPH + H+ (R01899, EC 1.1.1.42). Catalysed by isocitrate dehydrogenase: CB0940_11615.
  Oxalosuccinate <=> 2-Oxoglutarate. Oxalosuccinate <=> 2-Oxoglutarate + CO2 (R00268, EC 1.1.1.42). Catalysed by isocitrate dehydrogenase: CB0940_11615.
  2-Oxoglutarate <=> L-Glutamate. L-Glutamate + NADP+ + H2O <=> 2-Oxoglutarate + Ammonia + NADPH + H+ (R00248, EC 1.4.1.4). Catalysed by glutamate dehydrogenase (NADP+): CB0940_05186.
  5-Oxopentanoate <=> Glutarate. 5-Oxopentanoate + NAD+ + H2O <=> Glutarate + NADH + H+ (R02401, EC 1.2.1.20). Catalysed by succinate-semialdehyde dehydrogenase / glutarate-semialdehyde dehydrogenase: CB0940_01572, CB0940_08699, CB0940_11024.
  Glutaryl-CoA <=> Crotonoyl-CoA. Glutaryl-CoA + Electron-transferring flavoprotein <=> Crotonoyl-CoA + Reduced electron-transferring flavoprotein + CO2 (R02488, EC 1.3.8.6). Catalysed by glutaryl-CoA dehydrogenase: CB0940_10289.
  Glycine <=> L-Serine. 5,10-Methylenetetrahydrofolate + Glycine + H2O <=> Tetrahydrofolate + L-Serine (R00945, EC 2.1.2.1). Catalysed by glycine hydroxymethyltransferase: CB0940_05682, CB0940_10677.
  L-Serine <=> Hydroxypyruvate. L-Serine + Glyoxylate <=> Hydroxypyruvate + Glycine (R00588, EC 2.6.1.45). Catalysed by alanine-glyoxylate transaminase / serine-glyoxylate transaminase / serine-pyruvate transaminase: CB0940_04987.
  Hydroxypyruvate <=> D-Glycerate. D-Glycerate + NAD+ <=> Hydroxypyruvate + NADH + H+ (R01388, EC 1.1.1.26). Catalysed by glyoxylate reductase: CB0940_07998.
  D-Glycerate <=> 2-Phospho-D-glycerate. D-Glycerate + ATP <=> 2-Phospho-D-glycerate + ADP (R08572, EC 2.7.1.165). Catalysed by glycerate 2-kinase: CB0940_07749.
  2-Phospho-D-glycerate <=> Phosphoenolpyruvate. 2-Phospho-D-glycerate <=> Phosphoenolpyruvate + H2O (R00658, EC 4.2.1.11). Catalysed by enolase 1/2/3: CB0940_11203.
  5-Carboxy-2-pentenoyl-CoA <=> (3S)-3-Hydroxyadipyl-CoA. 5-Carboxy-2-pentenoyl-CoA + H2O <=> (3S)-3-Hydroxyadipyl-CoA (R06942, EC 4.2.1.17). Catalysed by enoyl-CoA hydratase: CB0940_06042.
  (3S)-3-Hydroxyadipyl-CoA <=> 3-Oxoadipyl-CoA. (3S)-3-Hydroxyadipyl-CoA + NAD+ <=> 3-Oxoadipyl-CoA + NADH + H+ (R06941, EC 1.1.1.157, 1.1.1.35). Catalysed by 3-hydroxyacyl-CoA dehydrogenase: CB0940_05113; 3-hydroxybutyryl-CoA dehydrogenase: CB0940_06518.
  Pyruvate <=> L-Alanine. L-Alanine + 2-Oxoglutarate <=> Pyruvate + L-Glutamate (R00258, EC 2.6.1.2). Catalysed by alanine transaminase: CB0940_01441.
  Acetate <=> Acetyl phosphate. ATP + Acetate <=> ADP + Acetyl phosphate (R00315, EC 2.7.2.1). Catalysed by acetate kinase: CB0940_08424.
  Acetate <=> Acetyl-CoA. ATP + Acetate + CoA <=> AMP + Diphosphate + Acetyl-CoA (R00235, EC 6.2.1.1). Catalysed by acetyl-CoA synthetase: CB0940_00307, CB0940_08420.
  Formate + Tetrahydrofolate <=> 10-Formyltetrahydrofolate. Tetrahydrofolate + Formate + ATP <=> ADP + Orthophosphate + 10-Formyltetrahydrofolate (R00943, EC 6.3.4.3). Catalysed by methylenetetrahydrofolate dehydrogenase (NADP+) / methenyltetrahydrofolate cyclohydrolase / formyltetrahydrofolate synthetase: CB0940_12186.
  10-Formyltetrahydrofolate <=> 5,10-Methenyltetrahydrofolate. 5,10-Methenyltetrahydrofolate + H2O <=> 10-Formyltetrahydrofolate + H+ (R01655, EC 3.5.4.9). Catalysed by methylenetetrahydrofolate dehydrogenase (NADP+) / methenyltetrahydrofolate cyclohydrolase / formyltetrahydrofolate synthetase: CB0940_12186.
  5,10-Methenyltetrahydrofolate <=> 5,10-Methylenetetrahydrofolate. 5,10-Methylenetetrahydrofolate + NADP+ <=> 5,10-Methenyltetrahydrofolate + NADPH (R01220, EC 1.5.1.5). Catalysed by methylenetetrahydrofolate dehydrogenase (NADP+) / methenyltetrahydrofolate cyclohydrolase / formyltetrahydrofolate synthetase: CB0940_12186.
  (2R)-3-Sulfolactate <=> 3-Sulfopyruvate. (2R)-3-Sulfolactate + NAD+ <=> 3-Sulfopyruvate + NADH + H+ (R07136, EC 1.1.1.37). Catalysed by malate dehydrogenase: CB0940_03570, CB0940_09126.
  D-Galactonate <=> 2-Dehydro-3-deoxy-D-galactonate. D-Galactonate <=> 2-Dehydro-3-deoxy-D-galactonate + H2O (R03033, EC 4.2.1.6). Catalysed by galactonate dehydratase: CB0940_03241.
  L-Aspartate <=> 4-Phospho-L-aspartate. ATP + L-Aspartate <=> ADP + 4-Phospho-L-aspartate (R00480, EC 2.7.2.4). Catalysed by aspartate kinase: CB0940_09339.
  4-Phospho-L-aspartate <=> L-Aspartate 4-semialdehyde. L-Aspartate 4-semialdehyde + Orthophosphate + NADP+ <=> 4-Phospho-L-aspartate + NADPH + H+ (R02291, EC 1.2.1.11). Catalysed by aspartate-semialdehyde dehydrogenase: CB0940_02250.
  3-Oxopropanoate <=> Acetyl-CoA. 3-Oxopropanoate + CoA + NAD+ <=> Acetyl-CoA + CO2 + NADH + H+ (R00705, EC 1.2.1.18, 1.2.1.27). Catalysed by malonate-semialdehyde dehydrogenase (acetylating) / methylmalonate-semialdehyde dehydrogenase: CB0940_04282.
  3-Oxopropanoate <=> Acetyl-CoA. 3-Oxopropanoate + CoA + NADP+ <=> Acetyl-CoA + CO2 + NADPH + H+ (R00706, EC 1.2.1.18). Catalysed by malonate-semialdehyde dehydrogenase (acetylating) / methylmalonate-semialdehyde dehydrogenase: CB0940_04282.
  D-Fructose 6-phosphate <=> D-Fructose 1,6-bisphosphate. ATP + D-Fructose 6-phosphate <=> ADP + D-Fructose 1,6-bisphosphate (R00756, EC 2.7.1.11). Catalysed by 6-phosphofructokinase 1: CB0940_06200.
  (S)-Malate <=> Pyruvate + CO2. (S)-Malate + NADP+ <=> Pyruvate + CO2 + NADPH + H+ (R00216, EC 1.1.1.40). Catalysed by malate dehydrogenase (oxaloacetate-decarboxylating)(NADP+): CB0940_10059.
  2-Methylcitrate <=> (Z)-But-2-ene-1,2,3-tricarboxylate. 2-Methylcitrate <=> (Z)-But-2-ene-1,2,3-tricarboxylate + H2O (R04424, EC 4.2.1.79). Catalysed by 2-methylcitrate dehydratase: CB0940_01570.
  Acetaldehyde <=> Acetate. Acetaldehyde + NAD+ + H2O <=> Acetate + NADH + H+ (R00710, EC 1.2.1.3). Catalysed by aldehyde dehydrogenase (NAD+): CB0940_00914, CB0940_05132, CB0940_06012, CB0940_06734, CB0940_07045, CB0940_07665, CB0940_09080, CB0940_09793.
  Glycolate <=> Glyoxylate. Glycolate + Oxygen <=> Glyoxylate + Hydrogen peroxide (R00475, EC 1.1.3.15). Catalysed by (S)-2-hydroxy-acid oxidase: CB0940_01462, CB0940_06733, CB0940_07540.
  Glycolate <=> Glyoxylate. Glycolate + NAD+ <=> Glyoxylate + NADH + H+ (R00717, EC 1.1.1.26). Catalysed by glyoxylate reductase: CB0940_07998.
  3-Hydroxypropanoate <=> 3-Oxopropanoate. 3-Hydroxypropanoate + NAD+ <=> 3-Oxopropanoate + NADH + H+ (R01608, EC 1.1.1.59). Catalysed by 3-hydroxyisobutyrate/3-hydroxypropionate dehydrogenase: CB0940_07217, CB0940_09191.
  Succinate <=> Succinyl-CoA. ITP + Succinate + CoA <=> IDP + Orthophosphate + Succinyl-CoA (R00727, EC 6.2.1.4). Catalysed by succinyl-CoA synthetase alpha subunit: CB0940_00720, CB0940_09986; succinyl-CoA synthetase beta subunit: CB0940_06106.
  Fumarate + Acetoacetate <=> 4-Fumarylacetoacetate. Acetoacetate + Fumarate <=> 4-Fumarylacetoacetate + H2O (R01364, EC 3.7.1.2). Catalysed by fumarylacetoacetase: CB0940_00724, CB0940_01686, CB0940_05730.
  (S)-Malate <=> Glyoxylate. (S)-Malate + CoA <=> Acetyl-CoA + H2O + Glyoxylate (R00472, EC 2.3.3.9). Catalysed by malate synthase: CB0940_01505.
  Pyruvate <=> Phosphoenolpyruvate. ATP + Pyruvate <=> ADP + Phosphoenolpyruvate (R00200, EC 2.7.1.40). Catalysed by pyruvate kinase: CB0940_01879.
  Pyruvate <=> Acetyl-CoA. Pyruvate + CoA + NAD+ <=> Acetyl-CoA + CO2 + NADH + H+ (R00209, EC 1.2.1.104). Catalysed by pyruvate dehydrogenase E1 component subunit alpha: CB0940_08574; pyruvate dehydrogenase E1 component subunit beta: CB0940_06149; dihydrolipoyl dehydrogenase: CB0940_10101; pyruvate dehydrogenase E2 component (dihydrolipoyllysine-residue acetyltransferase): CB0940_03295.
  Pyruvate + Succinate semialdehyde <=> 2,4-Dihydroxyhept-2-enedioate. Succinate semialdehyde + Pyruvate <=> 2,4-Dihydroxyhept-2-enedioate (R01647, EC 4.1.2.52). Catalysed by 4-hydroxy-2-oxoheptanedioate aldolase: CB0940_00768, CB0940_09792, CB0940_11401, CB0940_11832.
  Succinate semialdehyde <=> Succinate. Succinate semialdehyde + NAD+ + H2O <=> Succinate + NADH + H+ (R00713, EC 1.2.1.16). Catalysed by succinate-semialdehyde dehydrogenase / glutarate-semialdehyde dehydrogenase: CB0940_01572, CB0940_08699, CB0940_11024.
  Succinate semialdehyde <=> Succinate. Succinate semialdehyde + NADP+ + H2O <=> Succinate + NADPH + H+ (R00714, EC 1.2.1.16, 1.2.1.79). Catalysed by succinate-semialdehyde dehydrogenase / glutarate-semialdehyde dehydrogenase: CB0940_01572, CB0940_08699, CB0940_11024.
  (S)-3-Hydroxybutanoyl-CoA <=> Acetoacetyl-CoA. (S)-3-Hydroxybutanoyl-CoA + NADP+ <=> Acetoacetyl-CoA + NADPH + H+ (R01976, EC 1.1.1.157). Catalysed by 3-hydroxybutyryl-CoA dehydrogenase: CB0940_06518.
  L-Glutamate <=> L-Glutamine. 2 L-Glutamate + NAD+ <=> L-Glutamine + 2-Oxoglutarate + NADH + H+ (R00093, EC 1.4.1.14). Catalysed by glutamate synthase (NADH): CB0940_03694.
  L-Glutamate <=> 2-Oxoglutarate. L-Glutamate + NAD+ + H2O <=> 2-Oxoglutarate + Ammonia + NADH + H+ (R00243, EC 1.4.1.2). Catalysed by glutamate dehydrogenase: CB0940_10202.
  2-Oxoglutarate <=> Succinyl-CoA. 2-Oxoglutarate + CoA + NAD+ <=> Succinyl-CoA + CO2 + NADH + H+ (R08549, EC 1.2.1.105). Catalysed by 2-oxoglutarate dehydrogenase E1 component: CB0940_08451; dihydrolipoyl dehydrogenase: CB0940_10101; 2-oxoglutarate dehydrogenase E2 component (dihydrolipoamide succinyltransferase): CB0940_05360.
